Cysteine Metabolism in an organism or community that the file does not name
Subsystem of MegaModel for ASV10593 from 2 GCFs (ModelSEED/ProjectNotebooks), a genome-scale metabolic model of an organism or community that the file does not name. It holds 3 reactions and 6 genes.
The model file names no subsystems; reactions are grouped by the subsystem or pathway that their identifiers have in BiGG, VMH, KEGG or MetaCyc, so a group may be only a fragment of its pathway.

1. Alanyl Aminopeptidase (Cys-Gly), EC 3.4.11.1, 3.4.11.2, 3.4.11.23, 3.4.13.-, 3.4.13.18
   L-cysteinylglycine + Water → L-cysteine + Glycine  (cytosol)
   Genes: Y15_RS0100415 or Y15_RS0103545 or Y15_RS0100605 or Y15_RS0109230

2. 3, 5-Bisphosphate Nucleotidase, EC 3.1.3.7, 3.1.3.97
   Water + adenosine 3,5-bismonophosphate(4-) → AMP + hydrogenphosphate  (cytosol)

3. cysteine synthase, EC 2.5.1.47
   O-Acetyl-L-serine + Hydrogen sulfide → Acetate + L-cysteine + proton  (cytosol)
   Genes: 1175629.3.1527_5.peg or 1175629.3.209_5.peg

Genes: Y15_RS0100415, Y15_RS0103545, Y15_RS0100605, Y15_RS0109230, 1175629.3.1527_5.peg, 1175629.3.209_5.peg